One subsystem of KBase model GCF_001499615.1, a genome-scale metabolic model of Acetobacter senegalensis: 6 reactions and 5 genes.
The model file names no subsystems; reactions are grouped by the subsystem or pathway that their identifiers have in BiGG, VMH, KEGG or MetaCyc, so a group may be only a fragment of its pathway.

- ATP + Toxopyrimidine <=> ADP + H+ + 4-Amino-5-phosphomethyl-2-methylpyrimidine in the cytosol. ATP:4-amino-5-hydroxymethyl-2-methylpyrimidine 5-phosphotransferase (EC 2.7.1.49), encoded by thiD.
- ATP + H+ + 4-Amino-5-phosphomethyl-2-methylpyrimidine <=> ADP + 4-Amino-2-methyl-5-diphosphomethylpyrimidine in the cytosol. ATP:4-amino-2-methyl-5-phosphomethylpyrimidine phosphotransferase (EC 2.7.4.7), encoded by thiD.
- 4-Methyl-5--2-phosphoethyl-thiazole + 4-Amino-2-methyl-5-diphosphomethylpyrimidine <=> PPi + Thiamine phosphate in the cytosol. 2-methyl-4-amino-5-hydroxymethylpyrimidine-diphosphate:4-methyl-5-(2-phosphoethyl)-thiazole 2-methyl-4-aminopyridine-5-methenyltransferase (EC 2.5.1.3), encoded by ASN_RS17580.
- ATP + H+ + Thiamine phosphate <=> ADP + TPP in the cytosol. ATP:thiamin-phosphate phosphotransferase (EC 2.7.4.16), encoded by thiL.
- Glycine => 3 H+ + Iminoglycine in the cytosol. glycine oxidase (EC 1.4.3.19), encoded by thiO.
- Pyruvate + H+ + Glyceraldehyde3-phosphate => CO2 + 1-deoxy-D-xylulose5-phosphate in the cytosol. 1-Deoxy-D-xylulose-5-phosphate pyruvate-lyase (carboxylating) (EC 2.2.1.7), encoded by dxs and dxs.

Genes: ASN_RS17580, thiD, thiO, dxs, thiL

Subsystem: Thiamine metabolism